Methionine Metabolism in an organism or community that the file does not name
Subsystem of SRR9222405.asm1 (Gibbons-Lab/2021_microbiome_course_data), a genome-scale metabolic model of an organism or community that the file does not name. It holds 29 reactions and 31 genes.
The model file names no subsystems; reactions are grouped by the subsystem or pathway that their identifiers have in BiGG, VMH, KEGG or MetaCyc, so a group may be only a fragment of its pathway.

1. Acireductone dioxygenase, EC 1.13.11.54
   1,2-Dihydroxy-5-(methylthio)pent-1-en-3-one + O2 -> 4-Methylthio-2-oxobutanoate + Formate + H+  (cytosol)

2. Methionine transaminase, EC 2.6.1.5, 2.6.1.57
   4-Methylthio-2-oxobutanoate + L-Glutamate <-> 2-Oxoglutarate + H+ + L-Methionine  (cytosol)
   Genes: k141_254_26

3. Methionine adenosyltransferase, EC 2.5.1.6
   ATP + H2O + L-Methionine -> S-Adenosyl-L-methionine + Phosphate + Diphosphate  (cytosol)
   Genes: k141_193_41 or k141_474_29 or (k141_474_29 and k141_86_214)

4. Cytosine 5 methyltransferase, EC 2.1.1.37
   S-Adenosyl-L-methionine + Cytosine <-> 5-Methylcytosine + S-Adenosyl-L-homocysteine + H+  (cytosol)
   Genes: k141_413_12

5. S-adenosylhomocysteine nucleosidase, EC 3.2.2.9
   S-Adenosyl-L-homocysteine + H2O -> Adenine + S-Ribosyl-L-homocysteine  (cytosol)
   Genes: k141_584_12

6. S-ribosylhomocysteine cleavage enzyme, EC 4.4.1.21
   S-Ribosyl-L-homocysteine -> 4,5-dihydroxy-2,3-pentanedione + L-Homocysteine  (cytosol)

7. Autoinducer-2 kinase
   ATP + 4,5-dihydroxy-2,3-pentanedione -> ADP + (4S)-4-hydroxy-5-phosphonooxypentane-2,3-dione + H+  (cytosol)
   Genes: k141_185_17

8. Phospho-AI-2 isomerase
   (4S)-4-hydroxy-5-phosphonooxypentane-2,3-dione -> 3-hydroxy-5-phosphonooxypentane-2,4-dione  (cytosol)

9. 3-hydroxy-2,4-pentadione 5-phosphate thiolase
   Coenzyme A + 3-hydroxy-5-phosphonooxypentane-2,4-dione -> Acetyl-CoA + Dihydroxyacetone phosphate  (cytosol)
   Genes: k141_473_12

10. Homoserine O trans acetylase, EC 2.3.1.31
   Acetyl-CoA + L-Homoserine -> O Acetyl L homoserine + Coenzyme A  (cytosol)
   Genes: k141_143_55 or k141_21_16 or k141_541_150

11. O acetylhomoserine  thiol  lyase, EC 2.5.1.49
   O Acetyl L homoserine + Methanethiol -> Acetate + H+ + L-Methionine  (cytosol)
   Genes: k141_21_16 or (k141_468_10 and k141_537_1)

12. HCYSS2
   Acetate + H+ + L-Homocysteine + Sulfite + Oxidized thioredoxin -> O Acetyl L homoserine + Reduced thioredoxin + Thiosulfate  (cytosol)
   Genes: k141_21_16

13. O acetylhomoserine  thiol  lyase, EC 2.5.1.49
   O Acetyl L homoserine + Hydrogen sulfide -> Acetate + H+ + L-Homocysteine  (cytosol)
   Genes: k141_21_16 or k141_468_10 or k141_86_183

14. Metb1 (rev), EC 2.5.1.48
   O Acetyl L homoserine + L-Cysteine <-> Acetate + L-Cystathionine + H+  (cytosol)
   Genes: k141_309_7 or k141_86_183

15. Cystathionine g lyase, EC 4.4.1.1
   L-Cystathionine + H2O -> 2-Oxobutanoate + L-Cysteine + Ammonium  (cytosol)
   Genes: k141_21_16 or k141_468_10 or k141_86_183

16. O-succinylhomoserine lyase (L-cysteine), EC 2.5.1.48
   L-Cysteine + O-Succinyl-L-homoserine -> L-Cystathionine + H+ + Succinate  (cytosol)
   Genes: k141_21_16 or k141_309_7 or k141_324_119 or k141_468_10 or k141_86_183

17. Cystathionine b-lyase, EC 4.4.1.8
   L-Cystathionine + H2O -> L-Homocysteine + Ammonium + Pyruvate  (cytosol)
   Genes: k141_157_41 or k141_193_368 or k141_21_16 or k141_468_10 or k141_526_162 or k141_614_16 or k141_86_183

18. Adenosylhomocysteinase, EC 3.3.1.1
   S-Adenosyl-L-homocysteine + H2O <-> Adenosine + L-Homocysteine  (cytosol)
   Genes: k141_157_12 or k141_453_39

19. Cystathionine beta synthase, EC 4.2.1.22
   L-Homocysteine + L-Serine -> L-Cystathionine + H2O  (cytosol)
   Genes: k141_537_1

20. Homocysteine S-methyltransferase, EC 2.1.1.10
   S-Adenosyl-L-methionine + L-Homocysteine -> S-Adenosyl-L-homocysteine + H+ + L-Methionine  (cytosol)
   Genes: k141_626_9 or k141_86_231

21. Methionine g lyase, EC 4.4.1.11
   H2O + L-Methionine -> 2-Oxobutanoate + Methanethiol + Ammonium  (cytosol)
   Genes: k141_21_16 or k141_468_10

22. MS_1
   L-Homocysteine + 5 Methyltetrahydropteroyltri L glutamate C25H36N8O12 <-> Tetrahydropteroyltri L glutamate C24H34N8O12 + L-Methionine  (cytosol)
   Genes: k141_435_7

23. Methionine synthase, EC 2.1.1.13
   5-Methyltetrahydrofolate + L-Homocysteine -> H+ + L-Methionine + 5,6,7,8-Tetrahydrofolate  (cytosol)
   Genes: k141_185_58 or k141_626_9

24. O succinylhomoserine lyase  H2S, EC 2.5.1.-, 2.5.1.48
   Hydrogen sulfide + O-Succinyl-L-homoserine <-> L-Homocysteine + Succinate + H+  (cytosol)
   Genes: k141_324_119 or k141_86_183

25. O-succinylhomoserine lyase (H2S), EC 2.5.1.-, 2.5.1.48
   Hydrogen sulfide + O-Succinyl-L-homoserine <-> H+ + L-Homocysteine + Succinate  (cytosol)
   Genes: k141_21_16 or k141_86_183

26. L-methionine-S-oxide reductase, EC 1.8.4.13, 1.8.4.14
   L-Methionine Sulfoxide + Reduced thioredoxin -> H2O + L-Methionine + Oxidized thioredoxin  (cytosol)
   Genes: k141_193_403 or k141_309_20 or k141_434_95 or k141_545_2 or (k141_193_403 and k141_545_2) or (k141_30_16 and k141_545_2)

27. L-methionine-R-sulfoxide reductase, EC 1.8.4.14
   L-methionine-R-sulfoxide + Reduced thioredoxin -> H2O + L-Methionine + Oxidized thioredoxin  (cytosol)
   Genes: k141_193_403 or k141_434_95 or (k141_193_403 and k141_434_95) or (k141_193_403 and k141_545_2) or (k141_30_16 and k141_434_95) or (k141_30_16 and k141_545_2)

28. Homoserine O-succinyltransferase, EC 2.3.1.46
   L-Homoserine + Succinyl-CoA -> Coenzyme A + O-Succinyl-L-homoserine  (cytosol)
   Genes: k141_143_55 or k141_541_150

29. O succinylhomoserine lyase  elimination   reversible, EC 2.5.1.48, 4.2.99.9
   H2O + O-Succinyl-L-homoserine -> 2-Oxobutanoate + H+ + Ammonium + Succinate  (cytosol)
   Genes: k141_324_119 or k141_86_183